Terpenoid backbone biosynthesis in Nocardiopsis dassonvillei (strain ATCC 23218 / DSM 43111 / IMRU 509 / JCM 7437 / NCTC 10488)
Subsystem of Path2Models BMID000000141947, a genome-scale metabolic model of Nocardiopsis dassonvillei (strain ATCC 23218 / DSM 43111 / IMRU 509 / JCM 7437 / NCTC 10488). It holds 17 reactions and 17 genes.
The model assigns no subsystems; reactions are grouped by the KEGG pathway of their KEGG reaction, so a group may be only a fragment of its pathway. Arrows are two-way because the pipeline did not curate directions.

1. Acetyl-CoA:acetyl-CoA C-acetyltransferase (MNXR341_i), EC 2.3.1.16, 2.3.1.9
   CoA + acetoacetyl-CoA(4-) <-> 2 acetyl-CoA(4-)  (intracellular)
   Genes: Ndas_0081 or Ndas_0357 or Ndas_4162

2. 1-Deoxy-D-xylulose-5-phosphate pyruvate-lyase (carboxylating) (MNXR1819_i), EC 2.2.1.7
   H(+) + pyruvate + D-glyceraldehyde 3-phosphate <-> CO(2) + 1-deoxy-D-xylulose 5-phosphate(2-)  (intracellular)
   Genes: Ndas_2848

3. 1-Deoxy-D-xylulose-5-phosphate isomeroreductase (MNXR1818_i), EC 1.1.1.267
   H(+) + NADPH + 1-deoxy-D-xylulose 5-phosphate(2-) <-> 2-C-methyl-D-erythritol 4-phosphate(2-) + NADP(+)  (intracellular)
   Genes: Ndas_3625

4. dimethyallyl diphosphate:NADP+ oxidoreductase (MNXR57608_i), EC 1.17.1.2
   Dimethylallyl diphosphate + H2O + NADP(+) <-> H(+) + NADPH + 1-hydroxy-2-methyl-2-(E)-butenyl 4-diphosphate  (intracellular)
   Genes: Ndas_0119

5. (E)-4-hydroxy-3-methylbut-2-en-1-yl-diphosphate:oxidized ferredoxin oxidoreductase (hydrating) (MNXR57061_i), EC 1.17.7.1
   H(+) + 2-C-methyl-D-erythritol 2,4-cyclic diphosphate(2-) + 2 reduced ferredoxin <-> 2 oxidized ferredoxin + H2O + 1-hydroxy-2-methyl-2-(E)-butenyl 4-diphosphate  (intracellular)
   Genes: Ndas_3623

6. R08210 (MNXR55241_i), EC 1.17.1.2
   Dimethylallyl diphosphate + H2O + NAD(+) <-> H(+) + NADH(2-) + 1-hydroxy-2-methyl-2-(E)-butenyl 4-diphosphate  (intracellular)
   Genes: Ndas_0119

7. isopentenyl-diphosphate:NAD(P)+ oxidoreductase (MNXR57060_i), EC 1.17.1.2
   H2O + NADP(+) + Isopentenyl diphosphate <-> H(+) + NADPH + 1-hydroxy-2-methyl-2-(E)-butenyl 4-diphosphate  (intracellular)
   Genes: Ndas_0119

8. isopentenyl-diphosphate:NAD+ oxidoreductase (MNXR55660_i), EC 1.17.1.2
   H2O + NAD(+) + Isopentenyl diphosphate <-> H(+) + NADH(2-) + 1-hydroxy-2-methyl-2-(E)-butenyl 4-diphosphate  (intracellular)
   Genes: Ndas_0119

9. ATP:4-(Cytidine 5'-diphospho)-2-C-methyl-D-erythritol 2-phosphotransferase (MNXR1102_i), EC 2.7.1.148
   H(+) + 4-CDP-2-C-methyl-D-erythritol 2-phosphate + ADP <-> 4-CDP-2-C-methyl-D-erythritol(2-) + ATP  (intracellular)
   Genes: Ndas_4004

10. 2-Phospho-4-(cytidine 5'-diphospho)-2-C-methyl-D-erythritol CMP-lyase (cyclizing) (MNXR3474_i), EC 4.6.1.12
   4-CDP-2-C-methyl-D-erythritol 2-phosphate <-> 2-C-methyl-D-erythritol 2,4-cyclic diphosphate(2-) + CMP  (intracellular)
   Genes: Ndas_4318

11. Isopentenyl-diphosphate delta3-delta2-isomerase (MNXR55657_i), EC 5.3.3.2
   Dimethylallyl diphosphate <-> Isopentenyl diphosphate  (intracellular)
   Genes: Ndas_2618 or Ndas_4870

12. GPPSYN-RXN (MNXR55238_i), EC 2.5.1.1, 2.5.1.10, 2.5.1.29
   Dimethylallyl diphosphate + Isopentenyl diphosphate <-> Geranyl diphosphate + diphosphate(3-)  (intracellular)
   Genes: Ndas_3110 or Ndas_3476 or Ndas_3574

13. Z-farnesyl diphosphate synthase (MNXR57259_i), EC 2.5.1.68
   3 H(+) + Geranyl diphosphate + Isopentenyl diphosphate <-> diphosphate(3-) + (2Z,6E)-Farnesyl diphosphate  (intracellular)
   Genes: Ndas_0101

14. Geranyl-diphosphate:isopentenyl-diphosphate geranyltrans-transferase (MNXR55607_i), EC 2.5.1.1, 2.5.1.10, 2.5.1.29
   Geranyl diphosphate + Isopentenyl diphosphate <-> diphosphate(3-) + Farnesyl diphosphate  (intracellular)
   Genes: Ndas_3110 or Ndas_3476 or Ndas_3574

15. (2E,6E)-farnesyl-diphosphate:isopentenyl-diphosphate cistransferase (adding 8 isopentenyl units) (MNXR55990_i), EC 2.5.1.31
   Farnesyl diphosphate + 8 Isopentenyl diphosphate <-> 8 diphosphate(3-) + Undecaprenyl diphosphate  (intracellular)
   Genes: Ndas_0730

16. trans,trans-Farnesyl-diphosphate:isopentenyl-diphosphate farnesyltranstransferase (MNXR55435_i), EC 2.5.1.29
   Farnesyl diphosphate + Isopentenyl diphosphate <-> diphosphate(3-) + Geranylgeranyl diphosphate  (intracellular)
   Genes: Ndas_3110 or Ndas_3476 or Ndas_3574

17. (2E,6E)-farnesyl-diphosphate:isopentenyl-diphosphate farnesyltranstransferase (adding 4 isopentenyl units) (MNXR57009_i), EC 2.5.1.30
   Farnesyl diphosphate + 4 Isopentenyl diphosphate <-> 4 diphosphate(3-) + all-trans-Heptaprenyl diphosphate  (intracellular)
   Genes: Ndas_5067

Genes: Ndas_0081, Ndas_0357, Ndas_4162, Ndas_2848, Ndas_3625, Ndas_4004, Ndas_4318, Ndas_3623, Ndas_0119, Ndas_2618, Ndas_4870, Ndas_3110, Ndas_3476, Ndas_3574, Ndas_0101, Ndas_0730, Ndas_5067